One subsystem of Gut microbiome atlas model msp_0087, a genome-scale metabolic model of Lachnospira pectinoschiza (metagenomic species pangenome msp_0087): 14 reactions.
The model file names no subsystems; reactions are grouped by the subsystem or pathway that their identifiers have in BiGG, VMH, KEGG or MetaCyc, so a group may be only a fragment of its pathway.

- NADPH + NH3 + 2-Oxoglutarate + H+ => H2O + NADP + L-Glutamate in the cytosol. L-Glutamate:NADP+ oxidoreductase (deaminating) (EC 1.4.1.3, 1.4.1.4), no gene assigned.
- ATP + NH3 + L-Glutamate => ADP + Phosphate + L-Glutamine + H+ in the cytosol. L-Glutamate:ammonia ligase (ADP-forming) (EC 6.3.1.2), no gene assigned.
- NADPH + 2-Oxoglutarate + L-Glutamine + H+ => NADP + 2 L-Glutamate in the cytosol. L-Glutamate:NADP+ oxidoreductase (transaminating) (EC 1.4.1.13), no gene assigned.
- 2-Oxoglutarate + L-Aspartate <=> L-Glutamate + Oxaloacetate in the cytosol. L-Aspartate:2-oxoglutarate aminotransferase (EC 2.6.1.1), no gene assigned.
- H2O + L-Glutamine => NH3 + L-Glutamate in the cytosol. L-Glutamine amidohydrolase (EC 3.5.1.2, 3.5.1.38, 6.3.5.5), no gene assigned.
- H2O + ATP + L-Aspartate + L-Glutamine => PPi + AMP + L-Glutamate + L-Asparagine in the cytosol. L-aspartate:L-glutamine amido-ligase (AMP-forming) (EC 6.3.5.4), no gene assigned.
- H2O + L-Asparagine => NH3 + L-Aspartate in the cytosol. L-Asparagine amidohydrolase (EC 3.5.1.1, 3.5.1.38), no gene assigned.
- H2O + O2 + L-Aspartate => NH3 + H2O2 + Oxaloacetate in the cytosol. L-Aspartic acid:oxygen oxidoreductase (deaminating) (EC 1.4.3.2, 1.4.3.16), no gene assigned.
- L-Aspartate => NH3 + Fumarate in the cytosol. L-Aspartate ammonia-lyase (EC 3.5.1.38, 4.3.1.1), no gene assigned.
- L-Aspartate <=> D-Aspartate in the cytosol. L-Aspartate racemase (EC 5.1.1.13), no gene assigned.
- ATP + L-Aspartate + Citrulline <=> PPi + AMP + L-Argininosuccinate in the cytosol. L-Citrulline:L-aspartate ligase (AMP-forming) (EC 6.3.4.5), no gene assigned.
- L-Argininosuccinate => L-Arginine + Fumarate in the cytosol. N-(L-Argininosuccinate) arginie-lyase (EC 4.3.2.1), no gene assigned.
- L-Glutamine + D-fructose-6-phosphate => L-Glutamate + D-Glucosamine phosphate in the cytosol. L-Glutamine:D-fructose-6-phosphate aminotransferase (hexose (EC 2.6.1.16), no gene assigned.
- L-Alanine + Glyoxalate <=> Pyruvate + Glycine in the cytosol. L-Alanine:glyoxylate aminotransferase (EC 2.6.1.44), no gene assigned.

Subsystem: Alanine, aspartate and glutamate metabolism